De Novo Triacylglycerol Biosynthesis TG(a-21:0/i-18:0/i-20:0) (SMP0038586, PW039490)

Organism: Homo sapiens
Category: Metabolic

Summary:
A triglyceride (TG, triacylglycerol, TAG, or triacylglyceride) is an ester derived from glycerol and three fatty acids. Triglycerides are the main constituents of body fat in humans and other animals, as well as vegetable fat. They are also present in the blood to enable the bidirectional transference of adipose fat and blood glucose from the liver, and are a major component of human skin oils. (Wikipedia) De novo biosynthesis of triglycerides is also known as the phosphatidic acid pathway, and it is mainly associated with the liver and adipose tissue. All membrane-localized enzymes are coloured dark green in the image. First, dihydroxyacetone phosphate (or glycerone phosphate) from glycolysis is used by the cytosolic enzyme glycerol-3-phosphate dehydrogenase [NAD(+)] to synthesize sn-glycerol 3-phosphate. Second, the mitochondrial outer membrane enzyme glycerol-3-phosphate acyltransferase esterifies an acyl-group to the sn-1 position of sn-glycerol 3-phosphate to form 1-acyl-sn-glycerol 3-phosphate (lysophosphatidic acid or LPA). The next three steps are localized to the endoplasmic reticulum membrane. The enzyme 1-acyl-sn-glycerol-3-phosphate acyltransferase converts LPA into phosphatidic acid (1,2-diacyl-sn-glycerol 3-phosphate) by esterifying an acyl-group to the sn-2 position of the glycerol backbone. Next, magnesium-dependent phosphatidate phosphatase catalyzes the conversion of phosphatidic acid into diacylglycerol. Last, the enzyme diacylglycerol O-acyltransferase synthesizes triacylglycerol from diacylglycerol and a fatty acyl-CoA.

Reactions and transport:
1. NADH + Dihydroxyacetone phosphate + Hydrogen Ion => NAD + Glycerol 3-phosphate; catalysed by Glycerol-3-phosphate dehydrogenase [NAD(+)], cytoplasmic (GPD1)
2. Anteisoheneicosanoyl-CoA + Glycerol 3-phosphate => Coenzyme A + LPA(a-21:0/0:0); catalysed by Glycerol-3-phosphate acyltransferase 1, mitochondrial (GPAM)
3. Isooctadecanoyl-CoA + LPA(a-21:0/0:0) => Coenzyme A + PA(a-21:0/i-18:0); catalysed by 1-acyl-sn-glycerol-3-phosphate acyltransferase alpha (AGPAT1)
4. PA(a-21:0/i-18:0) + Water => DG(a-21:0/i-18:0/0:0) + Phosphate; catalysed by Phosphatidate phosphatase LPIN1 (LPIN1)
5. DG(a-21:0/i-18:0/0:0) + Isoeicosanoyl-CoA => Coenzyme A + TG(a-21:0/i-18:0/i-20:0); catalysed by Diacylglycerol O-acyltransferase 1 (DGAT1)

Linked pathways:
Glycolysis via Dihydroxyacetone phosphate

Proteins:
Glycerol-3-phosphate acyltransferase 1, mitochondrial (GPAM, Q9HCL2); Glycerol-3-phosphate dehydrogenase [NAD(+)], cytoplasmic (GPD1, P21695); 1-acyl-sn-glycerol-3-phosphate acyltransferase alpha (AGPAT1, Q99943); Diacylglycerol O-acyltransferase 1 (DGAT1, O75907); Phosphatidate phosphatase LPIN1 (LPIN1, Q14693)

Metabolites:
Anteisoheneicosanoyl-CoA; Coenzyme A; DG(a-21:0/i-18:0/0:0); Dihydroxyacetone phosphate; Glycerol 3-phosphate; Hydrogen Ion; Isoeicosanoyl-CoA; Isooctadecanoyl-CoA; LPA(a-21:0/0:0); NAD; NADH; PA(a-21:0/i-18:0); Phosphate; TG(a-21:0/i-18:0/i-20:0); Water

References:
PMID 18238778, PMID 21873652, PMID 16214399, PMID 8944226, PMID 24549054, PMID 7772607, PMID 14702039, PMID 17974005